Organism: Bos taurus
Category: Metabolic
Propagated by homology from PW041301

Summary:
A triglyceride (TG, triacylglycerol, TAG, or triacylglyceride) is an ester derived from glycerol and three fatty acids. Triglycerides are the main constituents of body fat in humans and other animals, as well as vegetable fat. They are also present in the blood to enable the bidirectional transference of adipose fat and blood glucose from the liver, and are a major component of human skin oils. (Wikipedia) De novo biosynthesis of triglycerides is also known as the phosphatidic acid pathway, and it is mainly associated with the liver and adipose tissue. All membrane-localized enzymes are coloured dark green in the image. First, dihydroxyacetone phosphate (or glycerone phosphate) from glycolysis is used by the cytosolic enzyme glycerol-3-phosphate dehydrogenase [NAD(+)] to synthesize sn-glycerol 3-phosphate. Second, the mitochondrial outer membrane enzyme glycerol-3-phosphate acyltransferase esterifies an acyl-group to the sn-1 position of sn-glycerol 3-phosphate to form 1-acyl-sn-glycerol 3-phosphate (lysophosphatidic acid or LPA). The next three steps are localized to the endoplasmic reticulum membrane. The enzyme 1-acyl-sn-glycerol-3-phosphate acyltransferase converts LPA into phosphatidic acid (1,2-diacyl-sn-glycerol 3-phosphate) by esterifying an acyl-group to the sn-2 position of the glycerol backbone. Next, magnesium-dependent phosphatidate phosphatase catalyzes the conversion of phosphatidic acid into diacylglycerol. Last, the enzyme diacylglycerol O-acyltransferase synthesizes triacylglycerol from diacylglycerol and a fatty acyl-CoA.

Reactions among these elements:
1. Dihydroxyacetone phosphate + NADH => Glycerol 3-phosphate + NAD; enzyme: Glycerol-3-phosphate dehydrogenase [NAD(+)], cytoplasmic (GPD1)
2. Isoeicosanoyl-CoA + Glycerol 3-phosphate => Coenzyme A + LysoPA(i-20:0/0:0); enzyme: Glycerol-3-phosphate acyltransferase (GNPAT)
3. LysoPA(i-20:0/0:0) + Isotridecanoyl-CoA => Coenzyme A + PA(i-20:0/i-13:0); enzyme: 1-Acyl-sn-glycerol-3-phosphate acyltransferase (AGPAT1)
4. PA(i-20:0/i-13:0) + Water => DG(i-20:0/i-13:0/0:0) + Phosphate; enzyme: Phosphatidate phosphatase
5. DG(i-20:0/i-13:0/0:0) + Eicosanoyl-CoA => TG(i-20:0/i-13:0/20:0) + Coenzyme A; enzyme: Diacylglycerol O-acyltransferase

Proteins:
Glycerol-3-phosphate dehydrogenase [NAD(+)], cytoplasmic (GPD1, Q5EA88)

Metabolites:
Coenzyme A; DG(i-20:0/i-13:0/0:0); Dihydroxyacetone phosphate; Eicosanoyl-CoA; Glycerol 3-phosphate; Hydrogen Ion; Isoeicosanoyl-CoA; Isotridecanoyl-CoA; LysoPA(i-20:0/0:0); NAD; NADH; PA(i-20:0/i-13:0); Phosphate; TG(i-20:0/i-13:0/20:0); Water

Pathway: De Novo Triacylglycerol Biosynthesis TG(i-20:0/i-13:0/20:0) (PW165808)